Lactobacillus brantae DSM 23927 (Tjmoutinho/Lactobacillus): D-Glutamine and D-glutamate metabolism
Organism: Lacticaseibacillus brantae DSM 23927
3 reactions and 2 genes.
The model file names no subsystems; reactions are grouped by the subsystem or pathway that their identifiers have in BiGG, VMH, KEGG or MetaCyc, so a group may be only a fragment of its pathway.

- L-Glutamate <-> D-Glutamate in the cytosol. glutamate racemase (EC 5.1.1.3), encoded by 1423727_._3_._peg_._1695.
- ATP + D-Glutamate + UDP-N-acetylmuramoyl-L-alanine -> ADP + Phosphate + H+ + UDP-N-acetylmuramoyl-L-alanyl-D-glutamate in the cytosol. UDP-N-acetylmuramoyl-L-alanine:D-glutamate ligase(ADP-forming) (EC 6.3.2.9), encoded by 1423727_._3_._peg_._216.
- ATP + L-Alanine + UDP-MurNAc -> ADP + Phosphate + H+ + UDP-N-acetylmuramoyl-L-alanine in the cytosol. UDP-N-acetylmuramate:L-alanine ligase (ADP-forming) (EC 6.3.2.8), no gene assigned.